Thiamine metabolism in Mycobacterium avium subsp paratuberculosis MAP4
Subsystem of AGORA2 Mycobacterium avium subsp paratuberculosis MAP4, a genome-scale metabolic model of Mycobacterium avium subsp paratuberculosis MAP4, version 2.01. It holds 14 reactions and 22 genes.
Reactions are grouped by the subsystem they have in other AGORA2 strains.

- 5-amino-1-(5-phospho-D-ribosyl)imidazole + H2O => 4-Amino-5-hydroxymethyl-2-methylpyrimidine + glycolaldehyde + 0.5 O2 + phosphate in the cytoplasm. 4-amino-5-hydroxymethyl-2-methylpyrimidine synthetase, encoded by MAP4_RS20080.
- 4-Amino-5-hydroxymethyl-2-methylpyrimidine + ATP => 4-Amino-2-methyl-5-phosphomethylpyrimidine + ADP + H+ in the cytoplasm. hydroxymethylpyrimidine kinase (ATP) (EC 2.7.1.49), encoded by MAP4_RS20075.
- 4-Amino-2-methyl-5-phosphomethylpyrimidine + ATP => 2-Methyl-4-amino-5-hydroxymethylpyrimidine diphosphate + ADP in the cytoplasm. phosphomethylpyrimidine kinase (EC 2.7.4.7), encoded by 1199187.3.4154_18.peg.
- 2-Methyl-4-amino-5-hydroxymethylpyrimidine diphosphate + 4-Methyl-5-(2-phosphoethyl)-thiazole + H+ => Diphosphate + Thiamin monophosphate in the cytoplasm. thiamine-phosphate diphosphorylase (EC 2.5.1.3), encoded by MAP4_RS20000.
- ATP + Thiamin monophosphate => ADP + Thiamine diphosphate in the cytoplasm. thiamine-phosphate kinase (EC 2.7.4.16), encoded by MAP4_RS03860 or WP_003875026.1.
- 2-Methyl-4-amino-5-hydroxymethylpyrimidine diphosphate + 4-Methyl-5-[2-(phosphonooxy)ethyl]-1,3-thiazole-2-carboxylate + 2 H+ <=> CO2 + Diphosphate + Thiamin monophosphate in the cytoplasm. Thiamine-phosphate diphosphorylase, encoded by 1199187.3.4139_5.peg.
- 5-amino-1-(5-phospho-D-ribosyl)imidazole + H2O + NAD+ => 4-Amino-2-methyl-5-phosphomethylpyrimidine + 2 Formate + 3 H+ + NADH in the cytoplasm. 4-amino-2-methyl-5-phosphomethylpyrimidine synthetase, no gene assigned.
- 5-amino-1-(5-phospho-D-ribosyl)imidazole + S-Adenosyl-L-methionine => 4-Amino-2-methyl-5-phosphomethylpyrimidine + carbon monoxide + 5-Deoxyadenosine + Formate + 2 H+ + L-methionine in the cytoplasm. 4-amino-2-methyl-5-phosphomethylpyrimidine synthetase, encoded by 1199187.3.4155_16.peg.
- Glycine + O2 => Hydrogen peroxide + Iminoglycine in the cytoplasm. Glycine oxidase (EC 1.4.3.19), encoded by 1199187.3.4140.peg.
- 1-deoxy-D-xylulose 5-phosphate + Iminoglycine + Thiocarboxy-[ThiS protein] <=> 2-[(2R,5Z)-2-Carboxy-4-methylthiazol-5(2H)-ylidene]ethyl phosphate + 2 H2O + H+ + [ThiS protein] in the cytoplasm. Thiazole synthase, encoded by 1199187.3.4142.peg.
- Glycine + H2O + O2 => glyoxylate + Hydrogen peroxide + Ammonium in the cytoplasm. Glycine oxidase (EC 1.4.3.19, 1.4.3.3), encoded by MAP4_RS20005 or WP_003879274.1.
- Adenylyl-[ThiS protein] + S-sulfanylcysteine-[IscS protein] + NADPH <=> AMP + HS-[IscS protein] + NADP+ + Thiocarboxy-[ThiS protein] in the cytoplasm. tRNA uracil 4-sulfurtransferase, encoded by 1199187.3.2205_21.peg.
- ATP + L-cysteine + 1-deoxy-D-xylulose 5-phosphate + L-tyrosine => 4-Hydroxy-benzyl alcohol + 4-Methyl-5-(2-phosphoethyl)-thiazole + L-alanine + AMP + CO2 + H2O + H+ + Diphosphate in the cytoplasm. thiazole phosphate synthesis, encoded by MAP4_RS02315 and unknown genes and (MAP4_RS03645 or WP_010949109.1 or WP_003878755.1 or MAP4_RS08530 or MAP4_RS18090 or WP_010949486.1) and MAP4_RS20015 and unknown gene.
- ATP + Thiamin => AMP + H+ + Thiamine diphosphate in the cytoplasm. Thiamin Pyrophosphokinase (Ec 2.7.6.2), encoded by WP_003876318.1.